One subsystem of EMBL GEMs Variovorax paradoxus 110B, a genome-scale metabolic model of Variovorax paradoxus 110B: 3 reactions and 5 genes.
The model file names no subsystems; reactions are grouped by the subsystem or pathway that their identifiers have in BiGG, VMH, KEGG or MetaCyc, so a group may be only a fragment of its pathway.

- Reduced FMN + O2 + Taurine → Aminoacetaldehyde + FMN + H+ + H2O + Sulfite in the cytosol. FMNH2 dependent monooxygenase, encoded by WP_019655288.1.
- Aminoacetaldehyde + H2O + NAD+ → Glycine + 2 H+ + NADH in the cytosol. Aminoacetaldehyde oxidation, encoded by WP_019651936.1 or WP_019651994.1.
- 5 H+ + 3 NADPH + Sulfite → 3 H2O + Hydrogen sulfide + 3 NADP+ in the cytosol. Sulfite reductase (NADPH2) (EC 1.8.1.2), encoded by FHY06_RS01955 and WP_019655906.1.

Subsystem: Sulfur metabolism